AGORA2 Bacillus cereus VD154: Vitamin B6 metabolism
Organism: Bacillus cereus VD154
7 reactions and 8 genes.

1. Erythronate 4-phosphate (4per) dehydrogenase, EC 1.1.1.290
   4-Phospho-D-erythronate + Nicotinamide adenine dinucleotide <=> proton + Nicotinamide adenine dinucleotide - reduced + 2-Oxo-3-hydroxy-4-phosphobutanoate  (cytosol)
   Genes: 1053238.3.1193_4.peg

2. O-Phospho-4-hydroxy-L-threonine:2-oxoglutarate aminotransferase, EC 2.6.1.52
   L-glutamate + 2-Oxo-3-hydroxy-4-phosphobutanoate <=> 2-Oxoglutarate + O-Phospho-4-hydroxy-L-threonine  (cytosol)
   Genes: 1053238.3.1194.peg

3. 4-Hydroxy-L-threonine synthase, EC 4.2.3.1
   Water + O-Phospho-4-hydroxy-L-threonine => 4-Hydroxy-L-threonine + hydrogenphosphate  (cytosol)
   Genes: IK5_RS09970 or WP_000276434.1

4. Pyridoxine biosynthesis glutamine amidotransferase, EC 2.4.2.-
   Glyceraldehyde 3-phosphate + L-glutamine + D-ribulose 5-phosphate(2-) => L-glutamate + 3 Water + proton + hydrogenphosphate + Pyridoxal 5-phosphate  (cytosol)
   Genes: IK5_RS28780 or IK5_RS28775

5. Pyridoxamine Kinase, EC 2.7.1.35
   ATP + Pyridoxamine => ADP + proton + Pyridoxamine 5-phosphate  (cytosol)
   Genes: IK5_RS09965 or WP_000612683.1

6. Pyridoxal Kinase, EC 2.7.1.35
   ATP + Pyridoxal => ADP + proton + Pyridoxal 5-phosphate  (cytosol)
   Genes: WP_000612683.1 or IK5_RS09965

7. Pyridoxine Kinase, EC 2.7.1.35
   ATP + Pyridoxine => ADP + proton + Pyridoxine 5-phosphate  (cytosol)
   Genes: WP_000612683.1 or IK5_RS09965